One subsystem of Path2Models BMID000000140927, a genome-scale metabolic model of Streptococcus pyogenes serotype M2 (strain MGAS10270): 1 reaction and 1 gene.
The model assigns no subsystems; reactions are grouped by the KEGG pathway of their KEGG reaction, so a group may be only a fragment of its pathway. Arrows are two-way because the pipeline did not curate directions.

- Dimethylallyl diphosphate + polynucleotide <=> diphosphate(3-) + tRNA containing 6-isopentenyladenosine in the intracellular. delta2-isopentenyl-diphosphate:tRNA isopentenyltransferase (EC 2.5.1.75, 2.5.1.8), encoded by MGAS10270_Spy0781.

Subsystem: Zeatin biosynthesis